KBase model GCF_000214215.1: Nitrogen metabolism
Organism: Marinomonas posidonica IVIA-Po-181
5 reactions and 6 genes.
The model file names no subsystems; reactions are grouped by the subsystem or pathway that their identifiers have in BiGG, VMH, KEGG or MetaCyc, so a group may be only a fragment of its pathway.

reaction | equation | compartment | EC | gene rule | PMID
rxn00568_c0: ammonium-hydroxide:NADP+ oxidoreductase | 3 NADH + 5 H+ + Nitrite -> 2 H2O + 3 NAD + NH3 | cytosol | 1.6.6.-, 1.7.1.15, 1.7.1.4 | MAR181_RS06345 and MAR181_RS06355 and MAR181_RS06350 and MAR181_RS06340 | -
rxn00102_c0: carbonate hydro-lyase (carbon-dioxide-forming) | H+ + H2CO3 <-> H2O + CO2 | cytosol | 4.2.1.1 | MAR181_RS10560 | -
rxn00569_c0: Nitrite reductase (NAD(P)H) | 3 NADPH + 5 H+ + Nitrite -> 2 H2O + 3 NADP + NH3 | cytosol | 1.7.1.4 | (MAR181_RS06345 and MAR181_RS06340) or MAR181_RS06350 | -
rxn02529_c0: Cyanate C-N-lyase | H+ + H2CO3 + Cyanate <-> CO2 + Carbamate | cytosol | 4.2.1.104 | MAR181_RS06520 | -
rxn05064_c0: carbamate hydro-lyase | 2 H+ + Carbamate <-> CO2 + NH3 | cytosol | 3.5.1.110, 4.2.1.104 | MAR181_RS06520 | -

Genes: MAR181_RS06345, MAR181_RS06355, MAR181_RS06350, MAR181_RS06340, MAR181_RS06520, MAR181_RS10560